1262828.0 (lanl/friendlyNets): Valine, leucine and isoleucine biosynthesis
Organism: Clostridium sp. CAG:62
10 reactions and 8 genes.
The model file names no subsystems; reactions are grouped by the subsystem or pathway that their identifiers have in BiGG, VMH, KEGG or MetaCyc, so a group may be only a fragment of its pathway.

- H2O + Acetyl-CoA + 3-Methyl-2-oxobutanoate → 2-Isopropylmalate + CoA + H+ in the cytosol. acetyl-CoA:3-methyl-2-oxobutanoate C-acetyltransferase (thioester-hydrolysing, carboxymethyl-forming) (EC 2.3.3.13, 4.1.3.12), encoded by CDD74221.1.
- 2-Isopropylmalate ⇌ H2O + 2-Isopropylmaleate in the cytosol. 2-Isopropylmalate hydro-lyase (EC 4.2.1.33), encoded by CDD73750.1 or CDD73751.1 or (CDD73750.1 and CDD73751.1).
- 3-Isopropylmalate ⇌ 2-Isopropylmaleate + H2O in the cytosol. 3-Isopropylmalate hydro-lyase (EC 4.2.1.33), encoded by CDD73750.1 or CDD73751.1 or (CDD73750.1 and CDD73751.1).
- 2,3-Dihydroxy-3-methylvalerate + NADP ⇌ (R)-3-Hydroxy-3-methyl-2-oxopentanoate + NADPH + H+ in the cytosol. (R)-2,3-Dihydroxy-3-methylpentanoate:NADP+ oxidoreductase (isomerizing) (EC 1.1.1.86), encoded by CDD74960.1.
- NAD + 3-Isopropylmalate ⇌ 2-isopropyl-3-oxosuccinate + NADH + H+ in the cytosol. 3-Isopropylmalate:NAD+ oxidoreductase (EC 1.1.1.85), encoded by CDD73718.1.
- H+ + 2-isopropyl-3-oxosuccinate → CO2 + 4MOP in the cytosol. 2-Oxo-4-methyl-3-carboxypentanoate decarboxylation, no gene assigned.
- 2,3-Dihydroxy-3-methylvalerate → H2O + 3MOP in the cytosol. (R)-2,3-Dihydroxy-3-methylpentanoate hydro-lyase (EC 4.2.1.9), encoded by CDD73717.1.
- NADH + CO2 + 2-Oxobutyrate ⇌ D-erythro-3-Methylmalate + NAD in the cytosol. (2R,3S)-3-methylmalate:NAD+ oxidoreductase (EC 1.1.1.85), encoded by CDD73718.1.
- NADP + 2,3-Dihydroxy-isovalerate ⇌ 2-Oxo-3-hydroxyisovalerate + NADPH + H+ in the cytosol. (R)-2,3-Dihydroxy-3-methylbutanoate:NADP+ oxidoreductase (isomerizing) (EC 1.1.1.86), encoded by CDD74960.1.
- Pyruvate + H+ + 2-Oxobutyrate → 2-Aceto-2-hydroxybutanoate + CO2 in the cytosol. pyruvate:2-oxobutanoate acetaldehydetransferase (decarboxylating) (EC 2.2.1.6), encoded by CDD73716.1 or CDD74959.1.

Genes: CDD74221.1, CDD74960.1, CDD73750.1, CDD73751.1, CDD73718.1, CDD73717.1, CDD73716.1, CDD74959.1